One subsystem of Path2Models BMID000000140936, a genome-scale metabolic model of Leptospira borgpetersenii serovar Hardjo-bovis (strain L550): 7 reactions and 5 genes.
The model assigns no subsystems; reactions are grouped by the KEGG pathway of their KEGG reaction, so a group may be only a fragment of its pathway. Arrows are two-way because the pipeline did not curate directions.

1. L-Glutamate:ammonia ligase (ADP-forming), EC 6.3.1.2
   H(+) + L-glutamine zwitterion + ADP + phosphate <=> NH4(+) + ATP + L-glutamate  (intracellular)
   Genes: LBL_1991
   KEGG R00253

2. L-Glutamate:NADP+ oxidoreductase (transaminating), EC 1.4.1.13
   H(+) + 2-oxoglutarate + L-glutamine zwitterion + NADPH <=> NADP(+) + 2 L-glutamate  (intracellular)
   Genes: LBL_2337 or LBL_1402
   KEGG R00114

3. L-glutamate:NAD+ oxidoreductase (transaminating), EC 1.4.1.14
   H(+) + NADH(2-) + 2-oxoglutarate + L-glutamine zwitterion <=> NAD(+) + 2 L-glutamate  (intracellular)
   Genes: LBL_2337 or LBL_1402
   KEGG R00093

4. L-glutamate:NAD+ oxidoreductase (deaminating), EC 1.4.1.2, 1.4.1.3, 1.4.1.4
   H2O + NAD(+) + L-glutamate <=> H(+) + NADH(2-) + NH4(+) + 2-oxoglutarate  (intracellular)
   Genes: LBL_1402 or LBL_2337
   KEGG R00243

5. L-Glutamate:NADP+ oxidoreductase (deaminating), EC 1.4.1.13, 1.4.1.2, 1.4.1.3, 1.4.1.4
   H2O + NADP(+) + L-glutamate <=> H(+) + NH4(+) + 2-oxoglutarate + NADPH  (intracellular)
   Genes: LBL_1402 or LBL_2337
   KEGG R00248

6. ethylnitronate:oxygen 2-oxidoreductase (nitrite-forming), EC 1.13.12.16
   H(+) + nitrite + H2O + flavin mononucleotide + acetaldehyde <=> FMNH2 + nitroethane + dioxygen  (intracellular)
   Genes: LBL_1940
   KEGG R00025

7. carbonate hydro-lyase (carbon-dioxide-forming), EC 1.6.5.4, 4.2.1.1
   H(+) + bicarbonate <=> CO(2) + H2O  (intracellular)
   Genes: LBL_2497
   KEGG R00132, R10092

Subsystem: Nitrogen metabolism